382_genome (pavan-kumar-s/community_modelling): glycerol-3-phosphate to cytochrome bo oxidase electron transfer
Organism: an organism or community that the file does not name
7 reactions and 4 genes.

1. glycerol-3-phosphate dehydrogenase (menaquinone 7) (rxn05739_c0), EC 1.1.5.3
   Glycerol-3-phosphate + Menaquinone 7 -> Glycerone-phosphate + mql7  (cytosol)
   Genes: NODE_1_901564_903189 and NODE_1_903182_904399 and NODE_1_904438_905625 and NODE_1_2100767_2102269

2. sn-glycerol 3-phosphate:ubiquinone-8 oxidoreductase (rxn08556_c0), EC 1.1.5.3
   Glycerol-3-phosphate + Ubiquinone-8 -> Glycerone-phosphate + Ubiquinol-8  (cytosol)
   Genes: NODE_1_901564_903189 and NODE_1_903182_904399 and NODE_1_904438_905625 and NODE_1_2100767_2102269

3. glycerol-3-phosphate dehydrogenase (menaquinone-8) (rxn08557_c0), EC 1.1.5.3
   Glycerol-3-phosphate + Menaquinone 8 -> Glycerone-phosphate + Menaquinol 8  (cytosol)
   Genes: NODE_1_901564_903189 and NODE_1_903182_904399 and NODE_1_904438_905625 and NODE_1_2100767_2102269

4. anaerobic glycerol-3-phosphate dehydrogenase (rxn08558_c0), EC 1.1.5.3
   Glycerol-3-phosphate + 2-Demethylmenaquinone 8 -> Glycerone-phosphate + 2-Demethylmenaquinol 8  (cytosol)
   Genes: NODE_1_901564_903189 and NODE_1_903182_904399 and NODE_1_904438_905625 and NODE_1_2100767_2102269

5. glycerol-3-phosphate dehydrogenase (methylmenaquinone 7) (rxn13709_c0), EC 1.1.5.3
   Glycerol-3-phosphate + methylmenaquinone 7 -> Glycerone-phosphate + methymenaquinol 7  (cytosol)
   Genes: NODE_1_901564_903189 and NODE_1_903182_904399 and NODE_1_904438_905625 and NODE_1_2100767_2102269

6. sn-glycerol 3-phosphate:ubiquinone oxidoreductase (rxn14017_c0), EC 1.1.5.3
   Glycerol-3-phosphate + Q -> Glycerone-phosphate + QH2  (cytosol)
   Genes: NODE_1_901564_903189 and NODE_1_903182_904399 and NODE_1_904438_905625 and NODE_1_2100767_2102269

7. sn-glycerol 3-phosphate:quinone oxidoreductase (rxn14229_c0), EC 1.1.5.3
   Glycerol-3-phosphate + Chinone -> Glycerone-phosphate + Quinol  (cytosol)
   Genes: NODE_1_901564_903189 and NODE_1_903182_904399 and NODE_1_904438_905625 and NODE_1_2100767_2102269

Genes: NODE_1_901564_903189, NODE_1_903182_904399, NODE_1_904438_905625, NODE_1_2100767_2102269